AGORA2 Staphylococcus aureus M0351: Arginine and proline metabolism
Organism: Staphylococcus aureus M0351
24 reactions and 25 genes.

1. 5-deoxyadenosine nuclosidase
   5-Deoxyadenosine + H2O => 5-deoxyribose + Adenine  (cytosol)

2. acetylornithine transaminase, EC 2.6.1.11
   N(2)-acetyl-L-ornithine + 2-Oxoglutarate <=> 2-acetamido-5-oxopentanoate + L-glutamate  (cytosol)
   Genes: 1158524.3.167_7.peg

3. ornithine transacetylase, EC 2.3.1.35
   N(2)-acetyl-L-ornithine + L-glutamate <=> N-acetyl-L-glutamate(2-) + Ornithine  (cytosol)
   Genes: 1158524.3.1979_17.peg

4. acetylglutamate kinase, EC 2.7.2.8
   N-acetyl-L-glutamate(2-) + ATP => N-acetyl-L-gamma-glutamyl phosphate(3-) + ADP  (cytosol)
   Genes: 1158524.3.166_19_1.peg

5. ornithine transaminase, EC 2.6.1.13
   2-Oxoglutarate + Ornithine => L-Glutamate 5-semialdehyde + L-glutamate  (cytosol)
   Genes: UGW_RS04890

6. Adenosylmethionine Decarboxylase, EC 4.1.1.50
   S-Adenosyl-L-methionine + H+ => S-Adenosylmethioninamine + CO2  (cytosol)

7. allophanate hydrolase, EC 3.5.1.54
   Allophanate + H2O + 3 H+ => 2 CO2 + 2 Ammonium  (cytosol)
   Genes: (UGW_RS07560 or UGW_RS11825) and (UGW_RS07555 or UGW_RS11830)

8. amidase, EC 3.5.1.4
   4-Guanidinobutanamide + H2O => 4-Guanidinobutanoate + Ammonium  (cytosol)
   Genes: UGW_RS14090

9. amidase, EC 3.5.1.4
   H2O + 2-Phenylacetamide => Ammonium + phenylacetate  (cytosol)
   Genes: UGW_RS14090

10. amidase, EC 3.5.1.4
   Acetamide + H2O => Acetate + Ammonium  (cytosol)
   Genes: UGW_RS14090

11. amidase, EC 3.5.1.4
   Acrylamide + H2O => acrylate + Ammonium  (cytosol)
   Genes: UGW_RS14090

12. Arginine deiminase, EC 3.5.3.6
   L-arginine + H2O => L-citrulline + Ammonium  (cytosol)
   Genes: UGW_RS17055

13. arginine decarboxylase, EC 4.1.1.19
   L-arginine + H+ => agmatinium(2+) + CO2  (cytosol)
   Genes: UGW_RS06220

14. agmatinase, EC 3.5.3.11
   agmatinium(2+) + H2O => Putrescine + Urea  (cytosol)

15. urease, EC 3.5.1.5
   H2O + 2 H+ + Urea => CO2 + 2 Ammonium  (cytosol)
   Genes: (UGW_RS15350 and UGW_RS15355 and UGW_RS15360) or (UGW_RS15380 and UGW_RS15370 and UGW_RS15365 and UGW_RS15375)

16. Carbamate kinase, EC 2.7.2.2
   ATP + CO2 + Ammonium <=> ADP + Carbamoyl phosphate + 2 H+  (cytosol)
   Genes: UGW_RS09660 or UGW_RS17040

17. L-Erythro-4-Hydroxyglutamate:2-Oxoglutarate Aminotransferase, EC 2.6.1.1
   2-Oxoglutarate + erythro-4-hydroxy-L-glutamate(1-) => 4-hydroxy-2-oxoglutarate(2-) + L-glutamate  (cytosol)
   Genes: UGW_RS13735

18. methylthioadenosine nucleosidase, EC 3.2.2.16
   5-Methylthioadenosine + H2O => 5-Methylthio-D-ribose + Adenine  (cytosol)
   Genes: UGW_RS11775 and UGW_RS11775

19. Nitric Oxide Synthase (Intermediate Forming), EC 1.14.13.39
   L-arginine + H+ + NADPH + O2 => H2O + NADP+ + N-(omega)-Hydroxyarginine  (cytosol)
   Genes: UGW_RS13630

20. N-(omega)-Hydroxyarginine,NADPH:oxygen oxidoreductase (nitric-oxide-forming), EC 1.14.13.165
   NADPH + 2 N-(omega)-Hydroxyarginine + 2 O2 => 2 L-citrulline + 2 H2O + H+ + NADP+ + 2 Nitric oxide  (cytosol)
   Genes: UGW_RS13630

21. L-ProlineNADP+ 5-oxidoreductase, EC 1.5.1.2
   NADP+ + L-proline <=> 1-Pyrroline-5-carboxylate + 2 H+ + NADPH  (cytosol)
   Genes: UGW_RS11310

22. L-ProlineNAD+ 5-Oxidoreductase, EC 1.5.1.2, 1.5.99.8
   NAD+ + L-proline => 1-Pyrroline-5-carboxylate + 2 H+ + NADH  (cytosol)
   Genes: UGW_RS11310

23. Proline Dehydrogenase, EC 1.5.-.-, 1.5.99.8
   FAD + L-proline => 1-Pyrroline-5-carboxylate + FADH2 + H+  (cytosol)
   Genes: UGW_RS12575

24. Proline dehydrogenase (trans-4-Hydroxy-L-proline), EC 1.5.99.8
   trans-4-hydroxy-L-proline + FAD <=> L-1-Pyrroline-3-hydroxy-5-carboxylate + FADH2 + H+  (cytosol)
   Genes: UGW_RS12575

Genes: 1158524.3.166_19_1.peg, 1158524.3.167_7.peg, UGW_RS07560, UGW_RS11825, UGW_RS07555, UGW_RS11830, UGW_RS14090, UGW_RS17055, UGW_RS06220, UGW_RS09660, UGW_RS17040, UGW_RS13735, UGW_RS11775, UGW_RS13630, UGW_RS04890, 1158524.3.1979_17.peg, UGW_RS11310, UGW_RS12575, UGW_RS15350, UGW_RS15355, UGW_RS15360, UGW_RS15380, UGW_RS15370, UGW_RS15365, UGW_RS15375